SRR9206322.asm1 (Gibbons-Lab/2021_microbiome_course_data): Phenylalanine, tyrosine and tryptophan biosynthesis
Organism: an organism or community that the file does not name
3 reactions and 2 genes.
The model file names no subsystems; reactions are grouped by the subsystem or pathway that their identifiers have in BiGG, VMH, KEGG or MetaCyc, so a group may be only a fragment of its pathway.

- Chorismate + Ammonium => Anthranilate + H2O + H+ + Pyruvate in the cytosol. Anthranilate synthase 2 (EC 4.1.3.27), encoded by k141_16_17 or k141_16_18 or (k141_16_17 and k141_16_18).
- Pyrroloquinoline-quinone + Shikimate <=> 3-Dehydroshikimate + Reduced pyrroloquinoline-quinone in the cytosol. QSDH, no gene assigned.
- 3-Dehydroshikimate + H+ + Nicotinamide adenine dinucleotide - reduced => Nicotinamide adenine dinucleotide + Shikimate in the cytosol. SKDH_1, no gene assigned.